arginine biosynthesis II (acetyl cycle) in an organism or community that the file does not name
Subsystem of ViNE_precursor (diCenzo-GC/ViNE_Reconstruction), a genome-scale metabolic model of an organism or community that the file does not name. It holds 59 reactions and 82 genes.

- Leave_ATP + Leave_L-ASPARTATE + Leave_L-CITRULLINE => Leave_PROTON + Leave_AMP + Leave_PPI + Leave_L-ARGININO-SUCCINATE in the H. argininosuccinate synthase, encoded by Leave_MtrunA17Chr5g0418151 or Leave_MtrunA17Chr4g0057681 or Leave_MtrunA17Chr3g0116191 or Leave_MtrunA17Chr3g0116221.
- Leave_L-ARGININO-SUCCINATE => Leave_ARG + Leave_FUM in the H. argininosuccinate lyase, encoded by Leave_MtrunA17Chr3g0132881.
- Leave_PROTON + Leave_NADPH + Leave_N-ACETYL-GLUTAMYL-P => Leave_Pi + Leave_NADP + Leave_CPD-469 in the H. N-acetyl-γ-glutamyl-phosphate reductase, encoded by Leave_MtrunA17Chr1g0149371.
- Leave_GLT + Leave_CPD-469 => Leave_2-KETOGLUTARATE + Leave_N-ALPHA-ACETYLORNITHINE in the H. acetylornithine transaminase, encoded by Leave_MtrunA17Chr7g0233361 or Leave_MtrunA17Chr8g0336231.
- Leave_GLT + Leave_N-ALPHA-ACETYLORNITHINE => Leave_ACETYL-GLU + Leave_L-ORNITHINE in the H. glutamate N-acetyltransferase, no gene assigned.
- Leave_ATP + Leave_ACETYL-GLU => Leave_ADP + Leave_N-ACETYL-GLUTAMYL-P in the H. acetylglutamate kinase, no gene assigned.
- 2 Leave_ATP + Leave_WATER + Leave_HCO3 + Leave_GLN => 2 Leave_PROTON + Leave_Pi + Leave_GLT + 2 Leave_ADP + Leave_CARBAMOYL-P in the H. carbamoyl-phosphate synthase (glutamine-hydrolysing), encoded by Leave_MtrunA17Chr3g0129631 or Leave_MtrunA17Chr4g0057811 or Leave_MtrunA17Chr2g0326031.
- Root_ATP + Root_L-ASPARTATE + Root_L-CITRULLINE => Root_PROTON + Root_AMP + Root_PPI + Root_L-ARGININO-SUCCINATE in the H. argininosuccinate synthase, encoded by Root_MtrunA17Chr5g0418151 or Root_MtrunA17Chr4g0057681 or Root_MtrunA17Chr3g0116191 or Root_MtrunA17Chr3g0116221.
- Root_L-ARGININO-SUCCINATE => Root_ARG + Root_FUM in the H. argininosuccinate lyase, encoded by Root_MtrunA17Chr3g0132881.
- Root_PROTON + Root_NADPH + Root_N-ACETYL-GLUTAMYL-P => Root_Pi + Root_NADP + Root_CPD-469 in the H. N-acetyl-γ-glutamyl-phosphate reductase, encoded by Root_MtrunA17Chr1g0149371.
- Root_GLT + Root_CPD-469 => Root_2-KETOGLUTARATE + Root_N-ALPHA-ACETYLORNITHINE in the H. acetylornithine transaminase, encoded by Root_MtrunA17Chr7g0233361 or Root_MtrunA17Chr8g0336231.
- Root_GLT + Root_N-ALPHA-ACETYLORNITHINE => Root_ACETYL-GLU + Root_L-ORNITHINE in the H. glutamate N-acetyltransferase, no gene assigned.
- Root_ATP + Root_ACETYL-GLU => Root_ADP + Root_N-ACETYL-GLUTAMYL-P in the H. acetylglutamate kinase, no gene assigned.
- 2 Root_ATP + Root_WATER + Root_HCO3 + Root_GLN => 2 Root_PROTON + 2 Root_ADP + Root_Pi + Root_GLT + Root_CARBAMOYL-P in the H. carbamoyl-phosphate synthase (glutamine-hydrolysing), encoded by Root_MtrunA17Chr3g0129631 or Root_MtrunA17Chr4g0057811 or Root_MtrunA17Chr2g0326031.
- NoduleI_ATP + NoduleI_L-ASPARTATE + NoduleI_L-CITRULLINE => NoduleI_PROTON + NoduleI_AMP + NoduleI_PPI + NoduleI_L-ARGININO-SUCCINATE in the H. argininosuccinate synthase, encoded by NoduleI_MtrunA17Chr5g0418151 or NoduleI_MtrunA17Chr4g0057681 or NoduleI_MtrunA17Chr3g0116191 or NoduleI_MtrunA17Chr3g0116221.
- NoduleI_L-ARGININO-SUCCINATE => NoduleI_ARG + NoduleI_FUM in the H. argininosuccinate lyase, encoded by NoduleI_MtrunA17Chr3g0132881.
- NoduleI_PROTON + NoduleI_NADPH + NoduleI_N-ACETYL-GLUTAMYL-P => NoduleI_Pi + NoduleI_NADP + NoduleI_CPD-469 in the H. N-acetyl-γ-glutamyl-phosphate reductase, encoded by NoduleI_MtrunA17Chr1g0149371.
- NoduleI_GLT + NoduleI_CPD-469 => NoduleI_2-KETOGLUTARATE + NoduleI_N-ALPHA-ACETYLORNITHINE in the H. acetylornithine transaminase, encoded by NoduleI_MtrunA17Chr7g0233361 or NoduleI_MtrunA17Chr8g0336231.
- NoduleI_GLT + NoduleI_N-ALPHA-ACETYLORNITHINE => NoduleI_ACETYL-GLU + NoduleI_L-ORNITHINE in the H. glutamate N-acetyltransferase, no gene assigned.
- NoduleI_ATP + NoduleI_ACETYL-GLU => NoduleI_ADP + NoduleI_N-ACETYL-GLUTAMYL-P in the H. acetylglutamate kinase, no gene assigned.
- 2 NoduleI_ATP + NoduleI_WATER + NoduleI_HCO3 + NoduleI_GLN => 2 NoduleI_PROTON + NoduleI_Pi + 2 NoduleI_ADP + NoduleI_GLT + NoduleI_CARBAMOYL-P in the H. carbamoyl-phosphate synthase (glutamine-hydrolysing), encoded by NoduleI_MtrunA17Chr3g0129631 or NoduleI_MtrunA17Chr4g0057811 or NoduleI_MtrunA17Chr2g0326031.
- NoduleI_GLT + NoduleI_ACETYL-COA => NoduleI_PROTON + NoduleI_CO-A + NoduleI_ACETYL-GLU in the H. amino-acid N-acetyltransferase, encoded by NoduleI_MtrunA17Chr5g0401051.
- 2 NoduleI_ATP + NoduleI_WATER + NoduleI_HCO3 + NoduleI_GLN => 2 NoduleI_PROTON + 2 NoduleI_ADP + NoduleI_Pi + NoduleI_GLT + NoduleI_CARBAMOYL-P in the M. carbamoyl-phosphate synthase (glutamine-hydrolysing), encoded by NoduleI_MtrunA17Chr3g0129631 or NoduleI_MtrunA17Chr4g0057811 or NoduleI_MtrunA17Chr2g0326031.
- NoduleIId_ATP + NoduleIId_L-ASPARTATE + NoduleIId_L-CITRULLINE => NoduleIId_PROTON + NoduleIId_AMP + NoduleIId_PPI + NoduleIId_L-ARGININO-SUCCINATE in the H. argininosuccinate synthase, encoded by NoduleIId_MtrunA17Chr5g0418151 or NoduleIId_MtrunA17Chr4g0057681 or NoduleIId_MtrunA17Chr3g0116191 or NoduleIId_MtrunA17Chr3g0116221.
- NoduleIId_L-ARGININO-SUCCINATE => NoduleIId_ARG + NoduleIId_FUM in the H. argininosuccinate lyase, encoded by NoduleIId_MtrunA17Chr3g0132881.
- NoduleIId_PROTON + NoduleIId_NADPH + NoduleIId_N-ACETYL-GLUTAMYL-P => NoduleIId_Pi + NoduleIId_NADP + NoduleIId_CPD-469 in the H. N-acetyl-γ-glutamyl-phosphate reductase, encoded by NoduleIId_MtrunA17Chr1g0149371.
- NoduleIId_GLT + NoduleIId_CPD-469 => NoduleIId_2-KETOGLUTARATE + NoduleIId_N-ALPHA-ACETYLORNITHINE in the H. acetylornithine transaminase, encoded by NoduleIId_MtrunA17Chr7g0233361 or NoduleIId_MtrunA17Chr8g0336231.
- NoduleIId_GLT + NoduleIId_N-ALPHA-ACETYLORNITHINE => NoduleIId_ACETYL-GLU + NoduleIId_L-ORNITHINE in the H. glutamate N-acetyltransferase, no gene assigned.
- NoduleIId_ATP + NoduleIId_ACETYL-GLU => NoduleIId_ADP + NoduleIId_N-ACETYL-GLUTAMYL-P in the H. acetylglutamate kinase, no gene assigned.
- 2 NoduleIId_ATP + NoduleIId_WATER + NoduleIId_HCO3 + NoduleIId_GLN => 2 NoduleIId_PROTON + NoduleIId_Pi + 2 NoduleIId_ADP + NoduleIId_GLT + NoduleIId_CARBAMOYL-P in the H. carbamoyl-phosphate synthase (glutamine-hydrolysing), encoded by NoduleIId_MtrunA17Chr3g0129631 or NoduleIId_MtrunA17Chr4g0057811 or NoduleIId_MtrunA17Chr2g0326031.
- NoduleIId_GLT + NoduleIId_ACETYL-COA => NoduleIId_PROTON + NoduleIId_CO-A + NoduleIId_ACETYL-GLU in the H. amino-acid N-acetyltransferase, encoded by NoduleIId_MtrunA17Chr5g0401051.
- 2 NoduleIId_ATP + NoduleIId_WATER + NoduleIId_HCO3 + NoduleIId_GLN => 2 NoduleIId_PROTON + 2 NoduleIId_ADP + NoduleIId_Pi + NoduleIId_GLT + NoduleIId_CARBAMOYL-P in the M. carbamoyl-phosphate synthase (glutamine-hydrolysing), encoded by NoduleIId_MtrunA17Chr3g0129631 or NoduleIId_MtrunA17Chr4g0057811 or NoduleIId_MtrunA17Chr2g0326031.
- NoduleIIp_ATP + NoduleIIp_L-ASPARTATE + NoduleIIp_L-CITRULLINE => NoduleIIp_PROTON + NoduleIIp_AMP + NoduleIIp_PPI + NoduleIIp_L-ARGININO-SUCCINATE in the H. argininosuccinate synthase, encoded by NoduleIIp_MtrunA17Chr5g0418151 or NoduleIIp_MtrunA17Chr4g0057681 or NoduleIIp_MtrunA17Chr3g0116191 or NoduleIIp_MtrunA17Chr3g0116221.
- NoduleIIp_L-ARGININO-SUCCINATE => NoduleIIp_ARG + NoduleIIp_FUM in the H. argininosuccinate lyase, encoded by NoduleIIp_MtrunA17Chr3g0132881.
- NoduleIIp_PROTON + NoduleIIp_NADPH + NoduleIIp_N-ACETYL-GLUTAMYL-P => NoduleIIp_Pi + NoduleIIp_NADP + NoduleIIp_CPD-469 in the H. N-acetyl-γ-glutamyl-phosphate reductase, encoded by NoduleIIp_MtrunA17Chr1g0149371.
- NoduleIIp_GLT + NoduleIIp_CPD-469 => NoduleIIp_2-KETOGLUTARATE + NoduleIIp_N-ALPHA-ACETYLORNITHINE in the H. acetylornithine transaminase, encoded by NoduleIIp_MtrunA17Chr7g0233361 or NoduleIIp_MtrunA17Chr8g0336231.
- NoduleIIp_GLT + NoduleIIp_N-ALPHA-ACETYLORNITHINE => NoduleIIp_ACETYL-GLU + NoduleIIp_L-ORNITHINE in the H. glutamate N-acetyltransferase, no gene assigned.
- NoduleIIp_ATP + NoduleIIp_ACETYL-GLU => NoduleIIp_ADP + NoduleIIp_N-ACETYL-GLUTAMYL-P in the H. acetylglutamate kinase, no gene assigned.
- 2 NoduleIIp_ATP + NoduleIIp_WATER + NoduleIIp_HCO3 + NoduleIIp_GLN => 2 NoduleIIp_PROTON + NoduleIIp_Pi + 2 NoduleIIp_ADP + NoduleIIp_GLT + NoduleIIp_CARBAMOYL-P in the H. carbamoyl-phosphate synthase (glutamine-hydrolysing), encoded by NoduleIIp_MtrunA17Chr3g0129631 or NoduleIIp_MtrunA17Chr4g0057811 or NoduleIIp_MtrunA17Chr2g0326031.
- NoduleIIp_GLT + NoduleIIp_ACETYL-COA => NoduleIIp_PROTON + NoduleIIp_CO-A + NoduleIIp_ACETYL-GLU in the H. amino-acid N-acetyltransferase, encoded by NoduleIIp_MtrunA17Chr5g0401051.
- 2 NoduleIIp_ATP + NoduleIIp_WATER + NoduleIIp_HCO3 + NoduleIIp_GLN => 2 NoduleIIp_PROTON + 2 NoduleIIp_ADP + NoduleIIp_Pi + NoduleIIp_GLT + NoduleIIp_CARBAMOYL-P in the M. carbamoyl-phosphate synthase (glutamine-hydrolysing), encoded by NoduleIIp_MtrunA17Chr3g0129631 or NoduleIIp_MtrunA17Chr4g0057811 or NoduleIIp_MtrunA17Chr2g0326031.
- NoduleIZ_ATP + NoduleIZ_L-ASPARTATE + NoduleIZ_L-CITRULLINE => NoduleIZ_PROTON + NoduleIZ_AMP + NoduleIZ_PPI + NoduleIZ_L-ARGININO-SUCCINATE in the H. argininosuccinate synthase, encoded by NoduleIZ_MtrunA17Chr5g0418151 or NoduleIZ_MtrunA17Chr4g0057681 or NoduleIZ_MtrunA17Chr3g0116191 or NoduleIZ_MtrunA17Chr3g0116221.
- NoduleIZ_L-ARGININO-SUCCINATE => NoduleIZ_ARG + NoduleIZ_FUM in the H. argininosuccinate lyase, encoded by NoduleIZ_MtrunA17Chr3g0132881.
- NoduleIZ_PROTON + NoduleIZ_NADPH + NoduleIZ_N-ACETYL-GLUTAMYL-P => NoduleIZ_Pi + NoduleIZ_NADP + NoduleIZ_CPD-469 in the H. N-acetyl-γ-glutamyl-phosphate reductase, encoded by NoduleIZ_MtrunA17Chr1g0149371.
- NoduleIZ_GLT + NoduleIZ_CPD-469 => NoduleIZ_2-KETOGLUTARATE + NoduleIZ_N-ALPHA-ACETYLORNITHINE in the H. acetylornithine transaminase, encoded by NoduleIZ_MtrunA17Chr7g0233361 or NoduleIZ_MtrunA17Chr8g0336231.
- NoduleIZ_GLT + NoduleIZ_N-ALPHA-ACETYLORNITHINE => NoduleIZ_ACETYL-GLU + NoduleIZ_L-ORNITHINE in the H. glutamate N-acetyltransferase, no gene assigned.
- NoduleIZ_ATP + NoduleIZ_ACETYL-GLU => NoduleIZ_ADP + NoduleIZ_N-ACETYL-GLUTAMYL-P in the H. acetylglutamate kinase, no gene assigned.
- 2 NoduleIZ_ATP + NoduleIZ_WATER + NoduleIZ_HCO3 + NoduleIZ_GLN => 2 NoduleIZ_PROTON + NoduleIZ_Pi + 2 NoduleIZ_ADP + NoduleIZ_GLT + NoduleIZ_CARBAMOYL-P in the H. carbamoyl-phosphate synthase (glutamine-hydrolysing), encoded by NoduleIZ_MtrunA17Chr3g0129631 or NoduleIZ_MtrunA17Chr4g0057811 or NoduleIZ_MtrunA17Chr2g0326031.
- NoduleIZ_GLT + NoduleIZ_ACETYL-COA => NoduleIZ_PROTON + NoduleIZ_CO-A + NoduleIZ_ACETYL-GLU in the H. amino-acid N-acetyltransferase, encoded by NoduleIZ_MtrunA17Chr5g0401051.
- 2 NoduleIZ_ATP + NoduleIZ_WATER + NoduleIZ_HCO3 + NoduleIZ_GLN => 2 NoduleIZ_PROTON + 2 NoduleIZ_ADP + NoduleIZ_Pi + NoduleIZ_GLT + NoduleIZ_CARBAMOYL-P in the M. carbamoyl-phosphate synthase (glutamine-hydrolysing), encoded by NoduleIZ_MtrunA17Chr3g0129631 or NoduleIZ_MtrunA17Chr4g0057811 or NoduleIZ_MtrunA17Chr2g0326031.
- NoduleIII_ATP + NoduleIII_L-ASPARTATE + NoduleIII_L-CITRULLINE => NoduleIII_PROTON + NoduleIII_AMP + NoduleIII_PPI + NoduleIII_L-ARGININO-SUCCINATE in the H. argininosuccinate synthase, encoded by NoduleIII_MtrunA17Chr5g0418151 or NoduleIII_MtrunA17Chr4g0057681 or NoduleIII_MtrunA17Chr3g0116191 or NoduleIII_MtrunA17Chr3g0116221.
- NoduleIII_L-ARGININO-SUCCINATE => NoduleIII_ARG + NoduleIII_FUM in the H. argininosuccinate lyase, encoded by NoduleIII_MtrunA17Chr3g0132881.
- NoduleIII_PROTON + NoduleIII_NADPH + NoduleIII_N-ACETYL-GLUTAMYL-P => NoduleIII_Pi + NoduleIII_NADP + NoduleIII_CPD-469 in the H. N-acetyl-γ-glutamyl-phosphate reductase, encoded by NoduleIII_MtrunA17Chr1g0149371.
- NoduleIII_GLT + NoduleIII_CPD-469 => NoduleIII_2-KETOGLUTARATE + NoduleIII_N-ALPHA-ACETYLORNITHINE in the H. acetylornithine transaminase, encoded by NoduleIII_MtrunA17Chr7g0233361 or NoduleIII_MtrunA17Chr8g0336231.
- NoduleIII_GLT + NoduleIII_N-ALPHA-ACETYLORNITHINE => NoduleIII_ACETYL-GLU + NoduleIII_L-ORNITHINE in the H. glutamate N-acetyltransferase, no gene assigned.
- NoduleIII_ATP + NoduleIII_ACETYL-GLU => NoduleIII_ADP + NoduleIII_N-ACETYL-GLUTAMYL-P in the H. acetylglutamate kinase, no gene assigned.
- 2 NoduleIII_ATP + NoduleIII_WATER + NoduleIII_HCO3 + NoduleIII_GLN => 2 NoduleIII_PROTON + NoduleIII_Pi + 2 NoduleIII_ADP + NoduleIII_GLT + NoduleIII_CARBAMOYL-P in the H. carbamoyl-phosphate synthase (glutamine-hydrolysing), encoded by NoduleIII_MtrunA17Chr3g0129631 or NoduleIII_MtrunA17Chr4g0057811 or NoduleIII_MtrunA17Chr2g0326031.
- NoduleIII_GLT + NoduleIII_ACETYL-COA => NoduleIII_PROTON + NoduleIII_CO-A + NoduleIII_ACETYL-GLU in the H. amino-acid N-acetyltransferase, encoded by NoduleIII_MtrunA17Chr5g0401051.
- 2 NoduleIII_ATP + NoduleIII_WATER + NoduleIII_HCO3 + NoduleIII_GLN => 2 NoduleIII_PROTON + 2 NoduleIII_ADP + NoduleIII_Pi + NoduleIII_GLT + NoduleIII_CARBAMOYL-P in the M. carbamoyl-phosphate synthase (glutamine-hydrolysing), encoded by NoduleIII_MtrunA17Chr3g0129631 or NoduleIII_MtrunA17Chr4g0057811 or NoduleIII_MtrunA17Chr2g0326031.